One subsystem of SRR22360839_bin.14 (ParkinsonLab/Chicken_microbiome), a genome-scale metabolic model of an organism or community that the file does not name: 31 reactions and 2 genes.

- (R)-3-Hydroxybutanoyl-[acyl-carrier protein] → H2O + But-2-enoyl-[acyl-carrier protein] in the cytosol. (3R)-3-Hydroxybutanoyl-[acyl-carrier-protein] hydro-lyase (EC 4.2.1.59, 4.2.1.58, 4.2.1.60, 4.2.1.61), encoded by k141_98823_1152_736.
- (R)-3-Hydroxyacyl-[acyl-carrier protein] ⇌ H2O + But-2-enoyl-[acyl-carrier protein] in the cytosol. 3-hydroxyacyl-[acyl-carrier-protein] dehydratase (n-C4:0) (EC 4.2.1.59, 4.2.1.58, 4.2.1.60, 4.2.1.61), encoded by k141_98823_1152_736.
- D-3-Hydroxyhexanoyl-[acp] ⇌ H2O + (2E)-Hexenoyl-[acp] in the cytosol. (3R)-3-Hydroxybutanoyl-[acyl-carrier-protein] hydro-lyase (EC 4.2.1.59, 4.2.1.58, 4.2.1.60, 4.2.1.61), encoded by k141_98823_1152_736.
- R-3-hydroxypalmitoyl-acyl-carrierprotein- ⇌ H2O + (2E)-Hexadecenoyl-[acp] in the cytosol. (3R)-3-Hydroxypalmitoyl-[acyl-carrier-protein] hydro-lyase (EC 4.2.1.59, 4.2.1.58, 4.2.1.60, 4.2.1.61), encoded by k141_98823_1152_736.
- (R)-3-Hydroxydecanoyl-[acyl-carrier protein] ⇌ H2O + (2E)-Decenoyl-[acp] in the cytosol. (3R)-3-Hydroxybutanoyl-[acyl-carrier-protein] hydro-lyase (EC 4.2.1.59, 4.2.1.58, 4.2.1.60, 4.2.1.61), encoded by k141_98823_1152_736.
- (R)-3-Hydroxyoctanoyl-[acyl-carrier protein] → H2O + (2E)-Octenoyl-[acp] in the cytosol. (3R)-3-Hydroxybutanoyl-[acyl-carrier-protein] hydro-lyase (EC 4.2.1.59, 4.2.1.58, 4.2.1.60, 4.2.1.61), encoded by k141_98823_1152_736.
- HMA ⇌ H2O + (2E)-Tetradecenoyl-[acp] in the cytosol. (3R)-3-Hydroxypalmitoyl-[acyl-carrier-protein] hydro-lyase (EC 4.2.1.59, 4.2.1.58, 4.2.1.60, 4.2.1.61), encoded by k141_98823_1152_736.
- H+ + Octanoyl-ACP + Malonyl-acyl-carrierprotein- → CO2 + 3-oxodecanoyl-acp + ACP in the cytosol. Octanoyl-[acyl-carrier protein]:malonyl-[acyl-carrier-protein] C-acyltransferase (decarboxylating) (EC 2.3.1.179, 2.3.1.41), encoded by k141_98823_2917_1778.
- H+ + Malonyl-acyl-carrierprotein- + Myristoyl-ACP → CO2 + ACP + 3-oxohexadecanoyl-acp in the cytosol. Tetradecanoyl-[acyl-carrier protein]:malonyl-[acyl-carrier-protein] C-acyltransferase (decarboxylating) (EC 2.3.1.179, 2.3.1.41), encoded by k141_98823_2917_1778.
- H+ + Malonyl-acyl-carrierprotein- + Dodecanoyl-ACP → CO2 + ACP + 3-oxotetradecanoyl-acp in the cytosol. dodecanoyl-[acyl-carrier-protein]:malonyl-[acyl-carrier-protein] C-acyltransferase (decarboxylating) (EC 2.3.1.179, 2.3.1.41), encoded by k141_98823_2917_1778.
- H+ + Malonyl-acyl-carrierprotein- + Butyryl-ACP → CO2 + ACP + 3-Oxohexanoyl-[acp] in the cytosol. butyryl-[acyl-carrier protein]:malonyl-[acyl-carrier-protein] C-acyltransferase (decarboxylating) (EC 2.3.1.179, 2.3.1.41), encoded by k141_98823_2917_1778.
- H+ + Malonyl-acyl-carrierprotein- + Decanoyl-ACP → CO2 + ACP + 3-oxododecanoyl-acp in the cytosol. Decanoyl-[acyl-carrier protein]:malonyl-[acyl-carrier-protein] C-acyltransferase (decarboxylating) (EC 2.3.1.179, 2.3.1.41), encoded by k141_98823_2917_1778.
- H+ + Malonyl-acyl-carrierprotein- + Hexanoyl-ACP → CO2 + ACP + 3-oxooctanoyl-acp in the cytosol. hexanoyl-[acyl-carrier protein]:malonyl-[acyl-carrier-protein] C-acyltransferase (decarboxylating) (EC 2.3.1.179, 2.3.1.41), encoded by k141_98823_2917_1778.
- R-3-hydroxypalmitoyl-acyl-carrierprotein- ⇌ H2O + 2-Hexadecenoyl-[acyl-carrier protein] in the cytosol. (3R)-3-Hydroxypalmitoyl-[acyl-carrier protein] hydro-lyase (EC 4.2.1.59, 4.2.1.58, 4.2.1.60, 4.2.1.61), encoded by k141_98823_1152_736.
- (R)-3-hydroxy-cis-dodec-5-enoyl-[acyl-carrier protein] → H2O + trans-3-cis-5-dodecenoyl-[acyl-carrier protein] in the cytosol. 3-hydroxyacyl-[acyl-carrier-protein] dehydratase (n-C12:1) (EC 4.2.1.59, 4.2.1.58, 4.2.1.60, 4.2.1.61), encoded by k141_98823_1152_736.
- (R)-3-hydroxy-cis-myristol-7-eoyl-[acyl-carrier protein] → H2O + trans-3-cis-7-myristoleoyl-[acyl-carrier protein] in the cytosol. 3-hydroxyacyl-[acyl-carrier-protein] dehydratase (n-C14:1) (EC 4.2.1.59, 4.2.1.58, 4.2.1.60, 4.2.1.61), encoded by k141_98823_1152_736.
- (R)-3-hydroxy-cis-palm-9-eoyl-[acyl-carrier protein] → H2O + trans-3-cis-9-palmitoleoyl-[acyl-carrier protein] in the cytosol. 3-hydroxyacyl-[acyl-carrier-protein] dehydratase (n-C16:1) (EC 4.2.1.59, 4.2.1.58, 4.2.1.60, 4.2.1.61), encoded by k141_98823_1152_736.
- R-3-Hydroxyoctadecanoyl-acyl-carrierprotein- → H2O + trans-octadec-2-enoyl-[acyl-carrier protein] in the cytosol. 3-hydroxyacyl-[acyl-carrier-protein] dehydratase (n-C18:0) (EC 4.2.1.59, 4.2.1.58, 4.2.1.60, 4.2.1.61), encoded by k141_98823_1152_736.
- (R)-3-hydroxy-cis-vacc-11-enoyl-[acyl-carrier protein] → H2O + trans-3-cis-11-vacceoyl-[acyl-carrier protein] in the cytosol. 3-hydroxyacyl-[acyl-carrier-protein] dehydratase (n-C18:1) (EC 4.2.1.59, 4.2.1.58, 4.2.1.60, 4.2.1.61), encoded by k141_98823_1152_736.
- H+ + Malonyl-acyl-carrierprotein- + cis-dec-3-enoyl-[acyl-carrier protein] → CO2 + ACP + 3-oxo-cis-dodec-5-enoyl-[acyl-carrier protein] in the cytosol. 3-oxoacyl-[acyl-carrier-protein] synthase (n-C12:1) (EC 2.3.1.179, 2.3.1.41), encoded by k141_98823_2917_1778.
- H+ + Malonyl-acyl-carrierprotein- + cis-dodec-5-enoyl-[acyl-carrier protein] → CO2 + ACP + 3-oxo-cis-myristol-7-eoyl-[acyl-carrier protein] in the cytosol. 3-oxoacyl-[acyl-carrier-protein] synthase (n-C14:1) (EC 2.3.1.179, 2.3.1.41), encoded by k141_98823_2917_1778.
- H+ + Malonyl-acyl-carrierprotein- + Tetradecenoyl-ACP → CO2 + ACP + 3-oxo-cis-palm-9-eoyl-[acyl-carrier protein] in the cytosol. 3-oxoacyl-[acyl-carrier-protein] synthase (n-C16:1) (EC 2.3.1.179, 2.3.1.41), encoded by k141_98823_2917_1778.
- H+ + Malonyl-acyl-carrierprotein- + Palmitoyl-ACP → CO2 + ACP + 3-Oxooctadecanoyl-[acyl-carrier protein] in the cytosol. 3-oxoacyl-[acyl-carrier-protein] synthase (n-C18:0) (EC 2.3.1.179, 2.3.1.41), encoded by k141_98823_2917_1778.
- H+ + Malonyl-acyl-carrierprotein- + Hexadecenoyl-ACP → CO2 + ACP + 3-oxo-cis-vacc-11-enoyl-[acyl-carrier protein] in the cytosol. 3-oxoacyl-[acyl-carrier-protein] synthase (n-C18:1) (EC 2.3.1.179, 2.3.1.41), encoded by k141_98823_2917_1778.
- 12 H+ + 8 NADPH + 4 Malonyl-acyl-carrierprotein- + Iso-C6:0 ACP → 4 H2O + 8 NADP + 4 CO2 + 4 ACP + Iso-C14:0 ACP in the cytosol. b-ketoacyl synthetase (Iso-C14:0) (EC 2.3.1.179, 2.3.1.41), encoded by k141_98823_2917_1778.
- 12 H+ + 8 NADPH + 4 Malonyl-acyl-carrierprotein- + Iso-C7:0 ACP → 4 H2O + 8 NADP + 4 CO2 + 4 ACP + iso-C15:0 ACP in the cytosol. b-ketoacyl synthetase (Iso-C15:0) (EC 2.3.1.179, 2.3.1.41), encoded by k141_98823_2917_1778.
- 15 H+ + 10 NADPH + 5 Malonyl-acyl-carrierprotein- + Fatty Acid (n-C5:0 ACP) → 5 H2O + 10 NADP + 5 CO2 + 5 ACP + pentadecanoyl-ACP (n-C15:0ACP) in the cytosol. b-ketoacyl synthetase (C15:0) (EC 2.3.1.179, 2.3.1.41), encoded by k141_98823_2917_1778.
- 15 H+ + 10 NADPH + 5 Malonyl-acyl-carrierprotein- + Iso-C6:0 ACP → 5 H2O + 10 NADP + 5 CO2 + 5 ACP + Iso-C16:0 ACP in the cytosol. b-ketoacyl synthetase (Iso-C16:0) (EC 2.3.1.179, 2.3.1.41), encoded by k141_98823_2917_1778.
- 18 H+ + 12 NADPH + 6 Malonyl-acyl-carrierprotein- + Fatty Acid (n-C5:0 ACP) → 6 H2O + 12 NADP + 6 CO2 + 6 ACP + heptadecanoyl-ACP (n-C17:0ACP) in the cytosol. b-ketoacyl synthetase (C17:0) (EC 2.3.1.179, 2.3.1.41), encoded by k141_98823_2917_1778.
- H+ + Malonyl-acyl-carrierprotein- → CO2 + Acetyl-ACP in the cytosol. MALONYL-ACPDECARBOX-RXN (EC 2.3.1.179, 2.3.1.41), encoded by k141_98823_2917_1778.
- H+ + Malonyl-acyl-carrierprotein- + Acetyl-ACP → CO2 + ACP + Acetoacetyl-ACP in the cytosol. Acyl-[acyl-carrier-protein]:malonyl-[acyl-carrier-protein] C-acyltransferase (decarboxylating) (EC 2.3.1.179, 2.3.1.41), encoded by k141_98823_2917_1778.

Genes: k141_98823_1152_736, k141_98823_2917_1778

Subsystem: oleate biosynthesis IV (anaerobic)